Rectum.out.p_ctg.gfa.seq.fa.len.linear.fa.bin.1282 (ParkinsonLab/ChickenGIT_modeling): UDP-N-acetylmuramoyl-pentapeptide biosynthesis I (meso-diaminopimelate containing)
Organism: an organism or community that the file does not name
9 reactions and 9 genes.
The model file names no subsystems; reactions are grouped by the subsystem or pathway that their identifiers have in BiGG, VMH, KEGG or MetaCyc, so a group may be only a fragment of its pathway.

1. Phosphoenolpyruvate:UDP-N-acetyl-D-glucosamine 1-carboxyvinyl-transferase (rxn00461_c0), EC 2.5.1.7
   Phosphoenolpyruvate + UDP-N-acetylglucosamine => Phosphate + UDP-N-acetylglucosamine enolpyruvate  (cytosol)
   Genes: Rectum_out_p_ctg_gfa_seq_fa_len_linear_f_959607_960866

2. UDP-N-acetylmuramate:NADP+ oxidoreductase (rxn02284_c0), EC 1.3.1.98, 1.1.1.158
   H+ + UDP-N-acetylglucosamine enolpyruvate + NADH => NAD + UDP-MurNAc  (cytosol)
   Genes: Rectum_out_p_ctg_gfa_seq_fa_len_linear_f_153854_154747

3. UDP-N-acetylmuramate:L-alanine ligase (ADP-forming) (rxn02286_c0), EC 6.3.2.8
   ATP + UDP-MurNAc + L-Alanine => ADP + Phosphate + H+ + UDP-N-acetylmuramoyl-L-alanine  (cytosol)
   Genes: Rectum_out_p_ctg_gfa_seq_fa_len_linear_f_1132456_1133466

4. UDP-N-acetylmuramoyl-L-alanine:D-glutamate ligase(ADP-forming) (rxn02008_c0), EC 6.3.2.9
   ATP + D-Glutamate + UDP-N-acetylmuramoyl-L-alanine => ADP + Phosphate + H+ + UDP-N-acetylmuramoyl-L-alanyl-D-glutamate  (cytosol)
   Genes: Rectum_out_p_ctg_gfa_seq_fa_len_linear_f_635821_634493

5. UDP-N-acetylmuramoyl-L-alanyl-D-glutamate:(L)-meso-2,6-diaminoheptanedioate gamma-ligase (ADP-forming) (rxn02011_c0), EC 6.3.2.13
   ATP + UDP-N-acetylmuramoyl-L-alanyl-D-glutamate + meso-2,6-Diaminopimelate => ADP + Phosphate + H+ + UDP-N-acetylmuramoyl-L-alanyl-D-gamma-glutamyl-meso-2-6-diaminopimelate  (cytosol)
   Genes: Rectum_out_p_ctg_gfa_seq_fa_len_linear_f_372726_371398 or Rectum_out_p_ctg_gfa_seq_fa_len_linear_f_420595_419258

6. UDP-N-acetylmuramoyl-L-alanyl-D-glutamyl-meso-2,6-diaminoheptanedioate:D-alanyl-D-alanine ligase(ADP-forming) (rxn03164_c0), EC 6.3.2.10
   ATP + Ala-Ala + UDP-N-acetylmuramoyl-L-alanyl-D-gamma-glutamyl-meso-2-6-diaminopimelate => ADP + Phosphate + H+ + UDP-N-acetylmuramoyl-L-alanyl-D-glutamyl-6-carboxy-L-lysyl-D-alanyl- D-alanine  (cytosol)
   Genes: Rectum_out_p_ctg_gfa_seq_fa_len_linear_f_75412_76758

7. UDP-N-acetylmuramate:NADP+ oxidoreductase (rxn02285_c0), EC 1.3.1.98, 1.1.1.158
   H+ + UDP-N-acetylglucosamine enolpyruvate + NADPH => NADP + UDP-MurNAc  (cytosol)
   Genes: Rectum_out_p_ctg_gfa_seq_fa_len_linear_f_153854_154747

8. D-AlanineD-Alanine ligase (ADP-forming) (rxn00851_c0), EC 6.3.2.4
   ATP + 2 D-Alanine => ADP + Phosphate + H+ + Ala-Ala  (cytosol)
   Genes: Rectum_out_p_ctg_gfa_seq_fa_len_linear_f_1054679_1055659 or Rectum_out_p_ctg_gfa_seq_fa_len_linear_f_659479_658385

9. UDP-N-acetylmuramoyl-L-alanyl-D-glutamyl-L-lysine:alanyl-D-alanine ligase (ADP-forming) (rxn03140_c0), EC 6.3.2.10
   ATP + Ala-Ala + UDP-N-acetylmuramoyl-L-alanyl-D-glutamyl-L-lysine => ADP + Phosphate + H+ + UDP-N-acetylmuramoyl-L-alanyl-D-glutamyl-L-lysyl-D-alanyl-D-alanine  (cytosol)
   Genes: Rectum_out_p_ctg_gfa_seq_fa_len_linear_f_75412_76758

Genes: Rectum_out_p_ctg_gfa_seq_fa_len_linear_f_959607_960866, Rectum_out_p_ctg_gfa_seq_fa_len_linear_f_1054679_1055659, Rectum_out_p_ctg_gfa_seq_fa_len_linear_f_659479_658385, Rectum_out_p_ctg_gfa_seq_fa_len_linear_f_635821_634493, Rectum_out_p_ctg_gfa_seq_fa_len_linear_f_372726_371398, Rectum_out_p_ctg_gfa_seq_fa_len_linear_f_420595_419258, Rectum_out_p_ctg_gfa_seq_fa_len_linear_f_153854_154747, Rectum_out_p_ctg_gfa_seq_fa_len_linear_f_1132456_1133466, Rectum_out_p_ctg_gfa_seq_fa_len_linear_f_75412_76758